1035195.3 (emmamglass/ProbioticsAndWomensHealth), a genome-scale metabolic model of Corynebacterium durum F0235: subsystems with one or two reactions
The model file names no subsystems; reactions are grouped by the subsystem or pathway that their identifiers have in BiGG, VMH, KEGG or MetaCyc, so a group may be only a fragment of its pathway.
Identifiers like dpg:DESPIGER_0862 are KEGG genes, often of other species, which seem to stand in for this genome's matching genes.

- 5-Fluoromuconolactone + H2O <=> F- + 2 H+ + Maleylacetate in the cytosol. 5-fluoromuconolactone lactonohydrolase (EC 3.1.1.45), encoded by dpg:DESPIGER_0862 or llu:AKJ09_01258.
- 4-Fluoromuconolactone + H2O <=> 2 H+ + F- + Maleylacetate in the cytosol. 4-fluoromuconolactone lactonohydrolase (EC 3.1.1.45), encoded by dpg:DESPIGER_0862 or llu:AKJ09_01258.
Subsystem: Fluorobenzoate degradation

- 2-Chloro-5-methyl-cis-dienelactone + H2O <=> 2-Chloro-5-methylmaleylacetate + H+ in the cytosol. Dienelactone Hydrolase (EC 3.1.1.45), encoded by dpg:DESPIGER_0862 or llu:AKJ09_01258.
- 3-Chloro-2-methylmaleylacetate + H+ => 3-Chloro-2-methyldienelactone + H2O in the cytosol. Dienelactone Hydrolase (EC 3.1.1.45), encoded by dpg:DESPIGER_0862 or llu:AKJ09_01258.
Subsystem: Toluene degradation

- N-Adpt + 2 L-Alanine + H2O + 3 ATP <=> N-Acetyldemethylphosphinothricin tripeptide + 3 PPi + 3 AMP + 6 H+ in the cytosol. N-acetyldemethylphosphinothricin:L-alanine:L-alanine ligase(AMP-forming), encoded by ag:CAJ14039.
Subsystem: Phosphonate and phosphinate metabolism

- Ribose <=> beta-D-Ribofuranose in the cytosol. D-Ribose Pyranase (EC 5.-.-.-, 5.4.99.-, 5.4.99.62), encoded by chm:B842_09710.
Subsystem: ribose phosphorylation

- Inositol 1-phosphate + H2O => L-Inositol + Phosphate in the cytosol. 1D-myo-Inositol 1-phosphate phosphohydrolase (EC 3.1.3.25), encoded by cei:CEPID_07280 or chm:B842_08485.
- Inositol 4-phosphate + H2O => Phosphate + L-Inositol in the cytosol. 1D-myo-Inositol 4-phosphate phosphohydrolase (EC 3.1.3.25), encoded by cei:CEPID_07280 or chm:B842_08485.
Subsystem: Inositol phosphate metabolism

- H+ + H2CO3 <=> H2O + CO2 in the cytosol. Carbonic acid hydro-lyase (EC 4.2.1.1), encoded by caqu:CAQU_10930 or acta:C1701_21735.
Subsystem: cyanate degradation

- FMNH2 + NAD <=> FMN + NADH + H+ in the cytosol. FMNH2:NAD+ oxidoreductase (EC 1.5.1.-, 1.5.1.29, 1.5.1.39), encoded by tbi:Tbis_2517 or cuc:CULC809_00117 or ag:BAE07058.
- NADPH + FMN + H+ <=> NADP + FMNH2 in the cytosol. FMN reductase (EC 1.5.1.-, 1.5.1.29, 1.5.1.38), encoded by cuc:CULC809_00117 or ag:BAE07058.
Subsystem: Butirosin and neomycin biosynthesis

- 5-Hydroxyferuloyl-CoA + S-Adenosyl-L-methionine <=> Sinapoyl-CoA + S-Adenosyl-homocysteine + H+ in the cytosol. S-Adenosyl-L-Methionine:Caffeoyl-Coa 3-O-Methyltransferase (EC 2.1.1.104), encoded by dun:FDZ78_07110.
- beta-D-Glucosyl-2-coumarinate + H2O <=> 2-Coumarinate + beta-D-Glucose in the cytosol. Beta-D-Glucosyl-2-Coumarinate Glucohydrolase (EC 3.2.1.21), encoded by now:GBF35_11770 or mfol:DXT68_14260.
Subsystem: Phenylpropanoid biosynthesis

- Plasmenylethanolamine + H2O <=> Aminoethanol + 2-Acyl-1-(1-alkenyl)-sn-glycero-3-phosphate + H+ in the cytosol. R07385 (EC 3.1.4.4), encoded by nwr:E3U44_14995.
Subsystem: Ether lipid metabolism

- Acrylamide + H2O => Acrylate + NH3 in the cytosol. Acrylamidase (EC 3.5.1.4), encoded by chn:A605_13220 or vei:Veis_0353 or cmv:CMUST_07370 or lagg:B0E33_10030.
Subsystem: Styrene degradation

- Glycerone + Phosphoenolpyruvate => Pyruvate + Glycerone-phosphate in the cytosol. Phosphoenolpyruvate:glycerone phosphotransferase (EC 2.7.1.121), encoded by cpeg:CPELA_10950.
Subsystem: glycerol degradation V

- NAD + CoA + Pyruvate <=> NADH + CO2 + Acetyl-CoA in the cytosol. Pyruvate Dehydrogenase (EC 1.2.1.-, 1.2.1.M10, 1.2.4.1), encoded by vmo:VMUT_1161 or cei:CEPID_08810 or caqu:CAQU_01065 or dru:Desru_3401 or tpe:Tpen_1824 or ehr:EHR_12850.
Subsystem: pyruvate fermentation to acetate and lactate I

- L-Alanine <=> D-Alanine in the cytosol. ALAR (EC 5.1.1.1), encoded by rrs:RoseRS_2559 or caz:CARG_08065 or cmq:B840_02150.
- 2 D-Alanine + ATP => Ala-Ala + ADP + Phosphate + H+ in the cytosol. ALAALAr (EC 6.3.2.4), encoded by ccn:H924_06110.
Subsystem: D-Alanine metabolism

- Kanosamine 6-phosphate <=> Aminofructose 6-phosphate in the cytosol. rxn04442 (EC 5.3.1.-), encoded by actz:CWT12_02050.
- Aminofructose 6-phosphate + ribose-5-phosphate <=> Iminoerythrose 4-phosphate + Sedoheptulose7-phosphate in the cytosol. 1-deoxy-1-imino-D-erythrose 4-phosphate synthase (EC 2.2.1.1), encoded by apv:Apar_0129 or cvt:B843_07375.
Subsystem: Biosynthesis of ansamycins

- D-fructose-6-phosphate + Glyceraldehyde3-phosphate <=> D-Xylulose5-phosphate + D-Erythrose4-phosphate in the cytosol. Transketolase, Putative (EC 2.2.1.1), encoded by apv:Apar_0129 or cvt:B843_07375.
- Glycerone-phosphate + D-Erythrose4-phosphate <=> Sedoheptulose 1,7-bisphosphate in the cytosol. Sedoheptulose 1,7-Bisphosphate D-Glyceraldehyde-3-Phosphate-Lyase (EC 4.1.2.-, 4.1.2.13), encoded by cmv:CMUST_13625.
Subsystem: Carbon fixation in photosynthetic organisms

- Molybdopterin + ATP <=> 5'-O-{[({[(5aR,8R,9aR)-2-amino-4-oxo-6-sulfanyl-7-sulfido-3,5,5a,8,9a,10-hexahydro-4H-pyrano[3,2-g]pteridin-8-yl]methoxy}phosphinato)oxy]phosphinato}adenosine + PPi in the cytosol. ATP:molybdopterin adenylyltransferase (EC 2.7.7.75), encoded by rpne:NCTC8284_03738 or dvm:DvMF_1339 or gbm:Gbem_2275 or dti:Desti_3592.
- Molybdate + 5'-O-{[({[(5aR,8R,9aR)-2-amino-4-oxo-6-sulfanyl-7-sulfido-3,5,5a,8,9a,10-hexahydro-4H-pyrano[3,2-g]pteridin-8-yl]methoxy}phosphinato)oxy]phosphinato}adenosine + H+ <=> Mo-molybdopterin + H2O + AMP in the cytosol. Adenylyl-Molybdopterin:Molybdate Molybdate Transferase (Amp-Forming) (EC 2.10.1.1), encoded by iva:Isova_2221 or chn:A605_06090 or aai:AARI_04680 or chn:A605_04390 or lxl:KDY119_02433 or bok:DM82_5762 or chn:A605_01370.
Subsystem: molybdenum cofactor biosynthesis

- 2-Oxepanone + H2O => 6-Hydroxyhexanoate + H+ in the cytosol. epsilon-Caprolactone lactonohydrolase (EC 3.1.1.-, 3.1.1.17), encoded by ome:OLMES_2033 or lmoi:VV02_16325.
- N-Cyclohexylformamide + H+ <=> Cyclohexyl isocyanide + H2O in the cytosol. N-cyclohexylformamide hydro-lyase (EC 4.2.1.103), encoded by htr:EPV75_06285.
Subsystem: Caprolactam degradation

- 1,4-Androstadiene-3,17-dione + NADH + O2 + H+ => 9alpha-Hydroxyandrosta-1,4-diene-3,17-dione + H2O + NAD in the cytosol. Androsta-1,4-Diene-3,17-Dione,Nadh:Oxygen Oxidoreductase (9Alpha-Hydroxylating) (EC 1.14.13.142), encoded by mkn:MKAN_12135.
Subsystem: Steroid degradation

- (2-Naphthyl)methanol + NAD <=> 2-Naphthaldehyde + NADH + H+ in the cytosol. Alcohol:Nad+ Oxidoreductase (EC 1.1.1.1), encoded by nzo:SAMEA4504057_0298 or hya:HY04AAS1_1631 or cde:CDHC02_2010 or lca:LSEI_2787 or bde:BDP_1109.
- 1-Naphthalenemethanol + NAD <=> 1-Naphthaldehyde + NADH + H+ in the cytosol. 1-Hydroxymethylnaphthalene:Nad+ Oxidoreductase (EC 1.1.1.1), encoded by nzo:SAMEA4504057_0298 or hya:HY04AAS1_1631 or cde:CDHC02_2010 or lca:LSEI_2787 or bde:BDP_1109.
Subsystem: Naphthalene degradation

- Retinol + NAD <=> Retinal + NADH + H+ in the cytosol. Retinol Dehydrogenase (EC 1.1.1.1, 1.1.1.105), encoded by nzo:SAMEA4504057_0298 or hya:HY04AAS1_1631 or cde:CDHC02_2010 or lca:LSEI_2787 or bde:BDP_1109.
Subsystem: Retinol metabolism

- N6,N6,O-Trimethylpuromycin-5'-phosphate + Acetyl-CoA => N-Acetyl-N6,N6,O-tridemethylpuromycin-5'-phosphate + CoA + H+ in the cytosol. rxn03942 (EC 2.3.-.-), encoded by ag:AAA64928.
Subsystem: Puromycin biosynthesis

- Glu-tRNA(Gln) + H2O + ATP + L-Glutamine <=> Gln-tRNA(Gln) + ADP + Phosphate + L-Glutamate + H+ in the cytosol. Glu-Trna(Gln):L-Glutamine Amido-Ligase(Adp-Forming) (EC 6.3.5.7), encoded by caqu:CAQU_05400 or caz:CARG_03940 or cmv:CMUST_06555.
- Asn-tRNA(Asn) + ADP + Phosphate + L-Glutamate + 2 H+ <=> Asp-tRNA(Asn) + H2O + ATP + L-Glutamine in the cytosol. Asp-tRNA(Asn):L-glutamine amido-ligase (ADP-forming) (EC 6.3.5.6), encoded by caqu:CAQU_05400 or caz:CARG_03940 or cmv:CMUST_06555.
Subsystem: Aminoacyl-tRNA biosynthesis

- kdo2-lipid iva + Dodecanoyl-ACP <=> Lauroyl-KDO2-lipid IV(A) + ACP in the cytosol. LAUROYLACYLTRAN-RXN (EC 2.3.1.-, 2.3.1.241), encoded by ccx:COCOR_00994.
- Lipid A disaccharide + ATP <=> Lipid IV(A) + ADP + H+ in the cytosol. Lipid-A 4'-Kinase (EC 2.7.1.130), encoded by net:Neut_2110.
Subsystem: Lipopolysaccharide biosynthesis

- Dolichyl phosphate + H+ + GDP-mannose <=> Dolichyl phosphate D-mannose + GDP in the cytosol. GDPmannose:dolichyl-phosphate O-beta-D-mannosyltransferase (EC 2.4.1.83), encoded by mba:Mbar_A1132 or sat:SYN_02391 or caz:CARG_04680.
- UDP-glucose + H+ + Dolichyl phosphate <=> Dolichyl beta-D-glucosyl phosphate + UDP in the cytosol. Dolichyl-phosphate beta-glucosyltransferase (EC 2.4.1.117), encoded by ttr:Tter_0104.
Subsystem: N-Glycan biosynthesis

- H2 + NAD <=> NADH + H+ in the cytosol. Hydrogen:NAD+ oxidoreductase (EC 1.12.1.2, 1.12.1.5), encoded by cde:CDHC02_0622.
Subsystem: hydrogen oxidation II (aerobic, NAD)

- NAD + CoA + 2-Oxoglutarate <=> NADH + CO2 + Succinyl-CoA in the cytosol. 2-Oxoglutarate dehydrogenase complex (EC 1.2.1.M9, 1.2.4.2, 1.8.1.4), encoded by caqu:CAQU_01065 or caqu:CAQU_08685 or dru:Desru_3401 or tpe:Tpen_1824 or ehr:EHR_12850 or cgl:NCgl1084.
Subsystem: superpathway of cytosolic glycolysis (plants), pyruvate dehydrogenase and TCA cycle

- (13S)-13-Dihydrodaunorubicin => Daunomycin + 2 H+ in the cytosol. rxn04526, encoded by ag:AAD04717.
- Plicamycin => 4'-keto-mithramycin + 2 H+ in the cytosol. R09354, encoded by ag:CAK50787.
Subsystem: Biosynthesis of type II polyketide products

- Phosphate + Acetyl-CoA <=> Acetylphosphate + CoA in the cytosol. Acetyl-Coa:Phosphate Acetyltransferase (EC 2.3.1.8), encoded by cpl:Cp3995_1884.
- ATP + Acetate <=> ADP + Acetylphosphate in the cytosol. Acetate Kinase (Ec:2.7.2.1) (EC 2.7.2.15), encoded by caqu:CAQU_11280.
Subsystem: Taurine and hypotaurine metabolism

- (S,S)-2,3-Butanediol + NAD <=> NADH + H+ + ACTN in the cytosol. (S,S)-Butane-2,3-diol:NAD+ oxidoreductase (EC 1.1.1.76), encoded by panp:PSNIH2_02645.
- ACTN + NAD <=> DTYL + NADH + H+ in the cytosol. Acetoin:NAD+ oxidoreductase (EC 1.1.1.-, 1.1.1.304, 1.1.1.5), encoded by panp:PSNIH2_02645.
Subsystem: Butanoate metabolism

- H2O + 3 ATP + L-Cysteine + L-Valine + L-2-Aminoadipate => ACV + 3 PPi + 3 AMP + 6 H+ in the cytosol. N-(5-Amino-5-Carboxypentanoyl)-L-Cysteinyl-D-Valine Synthase (EC 6.3.2.26), encoded by aab:A4R43_03220.
Subsystem: Penicillin and cephalosporin biosynthesis

- NADP + Propionyl-CoA <=> Acrylyl-CoA + NADPH + H+ in the cytosol. Propanoyl-Coa:Nadp+ 2-Oxidoreductase, Nucleus (EC 1.3.1.-, 1.3.1.84), encoded by niy:FQ775_13560.
Subsystem: Carbon fixation pathways in prokaryotes

- Estrone 3-sulfate + H2O => Estrone + Sulfate + H+ in the cytosol. Estrone 3-sulfate sulfohydrolase (EC 3.1.6.1, 3.1.6.2), encoded by vir:X953_15095.
Subsystem: Steroid hormone biosynthesis

- L-Ascorbate + Protein N-pros-phosphohistidine <=> L-Ascorbate 6-phosphate + Protein histidine in the cytosol. rxn07486 (EC 2.7.1.69), encoded by chn:A605_10690 or cmq:B840_09325.
- L-Galactose + NAD <=> L-Galactono-1,4-lactone + NADH + H+ in the cytosol. L-Galactose:Nad+ 1-Oxidoreductase (EC 1.1.1.122, 1.1.1.316), encoded by ppsc:EHS13_09070.
Subsystem: Ascorbate and aldarate metabolism

- H2O + (R)-Prunasin <=> Mandelonitrile + ALPHA-D-GLUCOSE in the cytosol. (R)-Prunasin beta-D-glucohydrolase (EC 3.2.1.118), encoded by now:GBF35_11770 or mfol:DXT68_14260.
- (R)-Prunasin + ALPHA-D-GLUCOSE <=> (R)-Amygdalin + H2O in the cytosol. amygdalin beta-glucosidase (EC 3.2.1.117), encoded by now:GBF35_11770 or mfol:DXT68_14260.
Subsystem: Cyanoamino acid metabolism

- O-Acetyl-L-serine + Selenide <=> Selenocysteine + Acetate in the cytosol. O3-Acetyl-L-serine acetate-lyase (adding hydrogen sulfide) (EC 2.5.1.47), encoded by caqu:CAQU_10300.
Subsystem: superpathway of seleno-compound metabolism

- ATP + Dephospho-CoA <=> 2'-(5''-triphosphoribosyl)-3'-dephospho-CoA + Adenine in the cytosol. Atp:3'-Dephospho-Coa 5-Triphosphoribosyltransferase (EC 2.4.2.52, 2.7.8.25), encoded by auh:AWM75_07060.
Subsystem: citrate lyase activation

- 3-Ketolactose + H2O <=> 3-Keto-beta-D-galactose + beta-D-Glucose in the cytosol. 3-Ketolactose Hydrolase (EC 3.2.1.23), encoded by avc:NCTC10951_02214.
Subsystem: lactose degradation II

- Isochorismate => SALC + Pyruvate in the cytosol. Isochorismate Pyruvate-Lyase (Salicylate-Forming) (EC 4.2.99.21), encoded by nod:FOH10_15050.
Subsystem: Biosynthesis of siderophore group nonribosomal peptides

- 3-Hydroxybutanoyl-CoA <=> H2O + Crotonyl-CoA in the cytosol. Atech2 (EC 4.2.1.119, 4.2.1.17, 4.2.1.55), encoded by dex:HWD60_13890 or cei:CEPID_04165.
Subsystem: unsaturated, even numbered fatty acid beta-oxidation

- Gallate + O2 => 2-Pyrone-4,6-dicarboxylate + H2O + H+ in the cytosol. Gallate:oxygen 3,4-oxidoreductase (decyclizing) (EC 1.13.11.3), encoded by rag:B739_1836.
Subsystem: gallate degradation II

- (2E)-5-Methylhexa-2,4-dienoyl-CoA + H2O <=> 3-Hydroxy-5-methylhex-4-enoyl-CoA in the cytosol. 3-hydroxy-5-methylhex-4-enoyl-CoA hydro-lyase (EC 4.2.1.-, 4.2.1.17), encoded by cei:CEPID_04165.
Subsystem: Geraniol degradation

- Apoprotein + Octanoyl-ACP <=> Protein N6-(octanoyl)lysine + H+ + ACP in the cytosol. octanoyl-[acp]:protein N6-octanoyltransferase (EC 2.3.1.181), encoded by cei:CEPID_08590.
Subsystem: Lipoic acid metabolism

- UDP-N-acetylglucosamine + Undecaprenylphosphate <=> Undecaprenyl diphospho N-acetyl-glucosamine + UMP in the cytosol. Udp-N-Acetyl-D-Glucosamine:Undecaprenyl-Phosphate N-Acetyl-D-Glucosamine Phosphotransferase (EC 2.7.8.33), encoded by cmq:B840_05055.
Subsystem: enterobacterial common antigen biosynthesis

- Decanoate + ATP + ACP <=> PPi + AMP + H+ + Decanoyl-ACP in the cytosol. acyl-[acyl-carrier-protein] synthetase  (n-C10:0) (EC 6.2.1.20), no gene assigned.
Subsystem: 9-decynoate biosynthesis

- Isopentenyldiphosphate + Farnesyldiphosphate => trans,trans,cis-Geranylgeranyl diphosphate + PPi + H+ in the cytosol. Farnesyl Diphosphate:Isopentenyl Diphosphate Farnesyl Cistransferase (EC 2.5.1.-), no gene assigned.
Subsystem: rubber biosynthesis

- 2-keto-4-pentenoate + H2O <=> 4-Hydroxy-2-oxovalerate in the cytosol. 2-keto-4-pentenoate (vinylpyruvate)hydratase (EC 4.2.1.80), no gene assigned.
Subsystem: superpathway of aromatic compound degradation via 3-oxoadipate

- Pyruvate + L-Aspartate4-semialdehyde => Dihydrodipicolinate + 2 H2O + H+ in the cytosol. L-Aspartate-4-Semialdehyde Hydro-Lyase (Adding Pyruvate And Cyclizing) (EC 4.2.1.52), no gene assigned.
Subsystem: L-lysine biosynthesis I

- Undecaprenyl diphospho N-acetyl-glucosamine + UDP-N-acetyl-D-mannosamine <=> N-Acetyl-beta-D-mannosaminyl-1,4-N-acetyl-D- glucosaminyldiphosphoundecaprenol + UDP in the cytosol. Udp-N-Acetyl-D-Mannosamine:N-Acetyl-Beta-D-Glucosaminyldiphosphoundecaprenol Beta-1,4-N-Acetylmannosaminyltransferase (EC 2.4.1.187), no gene assigned.
Subsystem: poly(ribitol phosphate) wall teichoic acid biosynthesis I (B. subtilis)

- 3 H+ + H2S + L-Aspartate4-semialdehyde + 2 Reduced-ferredoxins <=> H2O + Homocysteine + 2 Oxidized-ferredoxins in the cytosol. rxn41427_c (EC 2.8.1.m), no gene assigned.
Subsystem: L-methionine biosynthesis IV (archaea)

- Geranyldiphosphate => PPi + H+ + (-)-beta-Phellandrene in the cytosol. (-)-Beta-Phellandrene Synthase (EC 4.2.3.52), no gene assigned.
Subsystem: oleoresin monoterpene volatiles biosynthesis

- H2O + Geranyldiphosphate <=> Fenchyl alcohol + PPi + H+ in the cytosol. Geranyl-Diphosphate Diphosphate-Lyase [Cyclizing, (-)-Endo-Fenchol-Forming] (EC 4.2.3.10), no gene assigned.
Subsystem: Monoterpenoid biosynthesis

- NADPH + H+ + (2E)-Hexadecenoyl-[acp] <=> Palmitoyl-ACP + NADP in the cytosol. Trans Hexadecenoyl-[Acp] Reductase (Nadph, B-Specific) (EC 1.3.1.10, 1.3.1.39), no gene assigned.
Subsystem: palmitate biosynthesis I (animals and fungi)

- H2O + 2-Hydroxymuconic semialdehyde => Formate + H+ + 2-keto-4-pentenoate in the cytosol. Hod Hydrolase (EC 3.7.1.9), no gene assigned.
Subsystem: catechol degradation to 2-hydroxypentadienoate I

- Nitrite [extracellular] + Nitrate [extracellular] <=> Nitrite [cytosol] + Nitrate [cytosol]. Trans-Rxn0-239.Cp, no gene assigned.
Subsystem: nitrate reduction I (denitrification)

- 2 Fe2+ [extracellular] <=> 2 Fe2+ [cytosol]. RXN-9458.ce, no gene assigned.
Subsystem: iron reduction and absorption

- 2 NO <=> O2 + N2 in the cytosol. R09996, no gene assigned.
Subsystem: nitrite-dependent anaerobic methane oxidation

- Isobutyryl-CoA + 3 H2O + H+ + 2 Malonyl-acyl-carrierprotein- <=> (E)-8-methyl-6-nonenoate + 4 O2 + CoA + 2 ACP in the cytosol. RXN-8926, no gene assigned.
- 9 NADPH + 8 H+ + Isobutyryl-CoA + 2 Malonyl-acyl-carrierprotein- <=> 5 H2O + 9 NADP + CoA + 2 ACP + (E)-8-methyl-6-nonenoate in the cytosol. rxn41088_c, no gene assigned.
Subsystem: capsaicin biosynthesis

- L-Aspartate [extracellular] <=> L-Aspartate [cytosol]. L-aspartate transport via diffusion (extracellular to periplasm), no gene assigned.
Subsystem: C4 photosynthetic carbon assimilation cycle, NAD-ME type